Arginine and proline metabolism in Streptococcus pneumoniae GA04375
Subsystem of AGORA2 Streptococcus pneumoniae GA04375, a genome-scale metabolic model of Streptococcus pneumoniae GA04375, version 2.01. It holds 12 reactions and 8 genes.

1. 5-deoxyadenosine nuclosidase
   5-Deoxyadenosine + H2O -> 5-deoxyribose + Adenine  (cytosol)

2. Adenosylmethionine Decarboxylase, EC 4.1.1.50
   S-Adenosyl-L-methionine + H+ -> S-Adenosylmethioninamine + CO2  (cytosol)

3. Arginine deiminase, EC 3.5.3.6
   L-arginine + H2O -> L-citrulline + Ammonium  (cytosol)
   Genes: SPAR5_RS13095

4. arginine decarboxylase, EC 4.1.1.19
   L-arginine + H+ -> agmatinium(2+) + CO2  (cytosol)
   Genes: SPAR5_RS07430

5. Agmantine deiminase, EC 3.5.3.12
   agmatinium(2+) + H2O -> N-Carbamoylputrescine + Ammonium  (cytosol)
   Genes: SPAR5_RS07460

6. Carbamate kinase, EC 2.7.2.2
   ATP + CO2 + Ammonium <-> ADP + Carbamoyl phosphate + 2 H+  (cytosol)
   Genes: SPAR5_RS13105

7. L-Erythro-4-Hydroxyglutamate:2-Oxoglutarate Aminotransferase, EC 2.6.1.1
   2-Oxoglutarate + erythro-4-hydroxy-L-glutamate(1-) -> 4-hydroxy-2-oxoglutarate(2-) + L-glutamate  (cytosol)
   Genes: SPAR5_RS09990

8. glutamate 5-kinase, EC 2.7.2.11
   ATP + L-glutamate -> ADP + L-Glutamate 5-phosphate  (cytosol)
   Genes: 760746.3.917.peg

9. methylthioadenosine nucleosidase, EC 3.2.2.16
   5-Methylthioadenosine + H2O -> 5-Methylthio-D-ribose + Adenine  (cytosol)
   Genes: SPAR5_RS07785 and SPAR5_RS07785

10. ornithine transaminase, EC 2.6.1.13
   2-Oxoglutarate + Ornithine -> L-Glutamate 5-semialdehyde + L-glutamate  (cytosol)

11. L-ProlineNADP+ 5-oxidoreductase, EC 1.5.1.2
   NADP+ + L-proline <-> 1-Pyrroline-5-carboxylate + 2 H+ + NADPH  (cytosol)
   Genes: SPAR5_RS07515

12. L-ProlineNAD+ 5-Oxidoreductase, EC 1.5.1.2, 1.5.99.8
   NAD+ + L-proline -> 1-Pyrroline-5-carboxylate + 2 H+ + NADH  (cytosol)
   Genes: SPAR5_RS07515

Genes: SPAR5_RS07460, SPAR5_RS13095, SPAR5_RS07430, SPAR5_RS13105, SPAR5_RS09990, 760746.3.917.peg, SPAR5_RS07785, SPAR5_RS07515